# Propanoate metabolism - Mycoplasma capricolum subsp. capripneumoniae 9231-Abomsa
KEGG pathway mcac00640
Organism: Mycoplasma capricolum subsp. capripneumoniae 9231-Abomsa (Prokaryotes > Bacteria > Mycoplasmatota > Mycoplasma)
Derived from the reference map by orthology, which does not show that the pathway is active here.
Class: Metabolism > Carbohydrate metabolism

Reactions:
* Propanoyl phosphate <=> Propanoyl-CoA. Propanoyl-CoA + Orthophosphate <=> Propanoyl phosphate + CoA (R00921, EC 2.3.1.8). Catalysed by phosphate acetyltransferase: pta (MCCP01_0285).
* Enzyme N6-(dihydrolipoyl)lysine => Enzyme N6-(lipoyl)lysine. Enzyme N6-(dihydrolipoyl)lysine + NAD+ <=> Enzyme N6-(lipoyl)lysine + NADH + H+ (R07618, EC 1.8.1.4). Catalysed by dihydrolipoyl dehydrogenase: dldh (MCCP01_0284), pdhD (MCCP01_0510).
* Propanoate <=> Propanoyl phosphate. ATP + Propanoate <=> ADP + Propanoyl phosphate (R01353, EC 2.7.2.1). Catalysed by acetate kinase: ackA (MCCP01_0286).
* 2-Hydroxybutanoic acid <=> 2-Oxobutanoate. 2-Hydroxybutanoic acid + NAD+ <=> 2-Oxobutanoate + NADH + H+ (R01000, EC 1.1.1.27). Catalysed by L-lactate dehydrogenase: ldh (MCCP01_0524).
